Phosphotransferase system (PTS) - Sphingomonas sp. LM7
KEGG pathway splm02060
Organism: Sphingomonas sp. LM7 (Prokaryotes > Bacteria > Alphaproteobacteria > Sphingomonas)
Derived from the reference map by orthology, which does not show that the pathway is active here.
Class: Environmental Information Processing > Membrane transport

## Interactions and regulation (reference wiring, genes placed by orthology)
Key: -> activation, -| inhibition, => induced expression, =| repressed expression, --- binding, -+- dissociation, ..> indirect effect, -/- lost interaction, ... state change.
BXU08_04005 [ptsH] -> BXU08_07305 [nagE]; BXU08_04010 [manXa] (phosphorylation)
BXU08_04010 [manXa] is linked to D-Mannose 6-phosphate (relation type not given)
BXU08_07305 [nagE] is linked to N-Acetyl-D-glucosamine 6-phosphate (relation type not given)
D-Mannose is linked to BXU08_04010 [manXa] (relation type not given)
N-Acetyl-D-glucosamine is linked to BXU08_07305 [nagE] (relation type not given)
Nitrogen is linked to BXU08_14265 [ptsN] (relation type not given)

## Genes
BXU08_04005: HPr family phosphocarrier protein [K02784]
BXU08_07305: PTS N-acetyl-D-glucosamine transporter [K02804; EC 2.7.1.193]
BXU08_04010: PTS fructose transporter subunit IIA [K02793; EC 2.7.1.191]
BXU08_07310: phosphoenolpyruvate--protein phosphotransferase [K23993; EC 2.7.3.9, 2.7.1.202]
BXU08_16355: phosphoenolpyruvate--protein phosphotransferase [K08484; EC 2.7.3.9]
BXU08_14265: PTS lactose transporter subunit IIC [K02806; EC 2.7.1.-]
